serotonin degradation in an organism or community that the file does not name
Subsystem of R_gnavus (DriesClose/Validation-PaRMMoSaHN), a genome-scale metabolic model of an organism or community that the file does not name. It holds 60 reactions and 10 genes.

1. 2,5-dioxopentanoate:NADP+ 5-oxidoreductase (rxn00196_c0), EC 1.2.1.3, 1.1.1.70
   H2O + NADP + 2,5-Dioxopentanoate ⇌ 2 H+ + 2-Oxoglutarate + NADPH  (cytosol)
   Genes: BPNJPA_14555

2. Ethanol:NAD+ oxidoreductase (rxn00543_c0), EC 1.1.1.1
   NAD + Ethanol ⇌ H+ + NADH + Acetaldehyde  (cytosol)
   Genes: BPNJPA_00800

3. Acetaldehyde:NAD+ oxidoreductase (rxn00506_c0), EC 1.2.1.3, 1.1.1.70
   H2O + NAD + Acetaldehyde → 2 H+ + NADH + Acetate  (cytosol)
   Genes: BPNJPA_14555

4. aldehyde dehydrogenase, putative / antiquitin, putative (rxn31363_c0), EC 1.2.1.3, 1.1.1.70
   H2O + NADP + Acetaldehyde → 2 H+ + NADPH + Acetate  (cytosol)
   Genes: BPNJPA_14555

5. 3-aminopropanal:NAD+ oxidoreductase (rxn00653_c0), EC 1.2.1.3, 1.1.1.70
   2 H+ + NADH + beta-Alanine ⇌ H2O + NAD + 3-Aminopropanal  (cytosol)
   Genes: BPNJPA_14555

6. Glycerol:NAD+ oxidoreductase (rxn00763_c0), EC 1.1.1.1
   NAD + Glycerol ⇌ H+ + NADH + D-Glyceraldehyde  (cytosol)
   Genes: BPNJPA_00280 or BPNJPA_00800 or BPNJPA_09320 or BPNJPA_12300

7. D-Glyceraldehyde:NAD+ oxidoreductase (rxn01286_c0), EC 1.2.1.3, 1.1.1.70
   H2O + NAD + D-Glyceraldehyde → 2 H+ + NADH + Glycerate  (cytosol)
   Genes: BPNJPA_14555

8. 4-Aminobutyraldehyde:NAD+ oxidoreductase (rxn01459_c0), EC 1.2.1.3, 1.1.1.70
   H2O + NADP + 4-Aminobutanal → 2 H+ + NADPH + GABA  (cytosol)
   Genes: BPNJPA_14555

9. Retinol:NAD+ oxidoreductase (rxn01530_c0), EC 1.1.1.1
   NAD + Retinol ⇌ H+ + NADH + Retinal  (cytosol)
   Genes: BPNJPA_00800

10. Tryptamine:oxygen oxidoreductase(deaminating)(flavin-containing) (rxn01564_c0), EC 1.4.3.4, 1.4.3.9
   H2O + O2 + Tryptamine → H2O2 + NH3 + Indoleacetaldehyde  (cytosol)
   Genes: BPNJPA_01110

11. Indole-3-acetaldehyde:NAD+ oxidoreductase (rxn01937_c0), EC 1.2.1.3, 1.1.1.70
   H2O + NAD + Indoleacetaldehyde ⇌ 2 H+ + NADH + Indoleacetate  (cytosol)
   Genes: BPNJPA_14555

12. Propane-1,3-diol:NAD+ 1-oxidoreductase (rxn01710_c0), EC 1.1.1.1
   H+ + NADH + Propanal ⇌ NAD + Optal  (cytosol)
   Genes: BPNJPA_00800 or BPNJPA_01710 or BPNJPA_07535 or BPNJPA_09015 or BPNJPA_12475

13. Tyramine:oxygen oxidoreductase(deaminating)(flavin-containing) (rxn01715_c0), EC 1.4.3.4, 1.4.3.9
   H2O + O2 + Tyramine → H2O2 + NH3 + 4-Hydroxyphenylacetaldehyde  (cytosol)
   Genes: BPNJPA_01110

14. 4-Hydroxyphenylethanol:NAD+ oxidoreductase (rxn02996_c0), EC 1.1.1.1
   NAD + Tyrosol ⇌ H+ + NADH + 4-Hydroxyphenylacetaldehyde  (cytosol)
   Genes: BPNJPA_00800

15. Aminoacetone:oxygen oxidoreductase(deaminating)(flavin-containing) (rxn01833_c0), EC 1.4.3.4, 1.4.3.9
   H2O + O2 + Aminoacetone → H2O2 + NH3 + 2-Oxopropanal  (cytosol)
   Genes: BPNJPA_01110

16. ALDEHYDE DEHYDROGENASE (rxn38862_c0), EC 1.2.1.3, 1.1.1.70
   H2O + NAD + 2-Oxopropanal → 2 H+ + Pyruvate + NADH  (cytosol)
   Genes: BPNJPA_14555

17. 4-[(1R)-2-Amino-1-hydroxyethyl]-1,2-benzenediol:oxygen oxidoreductase(deaminating)(flavin-containing) (rxn01836_c0), EC 1.4.3.4, 1.4.3.9
   H2O + O2 + Arterenol → H2O2 + NH3 + 3,4-Dihydroxymandelaldehyde  (cytosol)
   Genes: BPNJPA_01110

18. 3,4-Dihydroxyphenylethyleneglycol:NAD+ oxidoreductase (rxn03333_c0), EC 1.1.1.1
   NAD + 3,4-Dihydroxyphenylethyleneglycol ⇌ H+ + NADH + 3,4-Dihydroxymandelaldehyde  (cytosol)
   Genes: BPNJPA_00800

19. 3,4-Dihydroxymandelaldehyde:NAD+ oxidoreductase (rxn03335_c0), EC 1.2.1.3, 1.1.1.70
   H2O + NAD + 3,4-Dihydroxymandelaldehyde ⇌ 2 H+ + NADH + Dihydroxymandelic acid  (cytosol)
   Genes: BPNJPA_14555

20. 4-aminobutanal:NAD+ 1-oxidoreductase (rxn01851_c0), EC 1.2.1.3, 1.1.1.70
   H2O + NAD + 4-Aminobutanal → 2 H+ + NADH + GABA  (cytosol)
   Genes: BPNJPA_14555

21. Phenylethylalcohol:NAD+ oxidoreductase (rxn01902_c0), EC 1.1.1.1
   NAD + 2-phenylethanol ⇌ H+ + NADH + alpha-Tolualdehyde  (cytosol)
   Genes: BPNJPA_00800

22. Phenethylamine:oxygen oxidoreductase (deaminating) (rxn01903_c0), EC 1.4.3.4, 1.4.3.9
   H2O + O2 + Phenethylamine → H2O2 + NH3 + alpha-Tolualdehyde  (cytosol)
   Genes: BPNJPA_01110

23. 5-Hydroxytryptamine:oxygen oxidoreductase(deaminating)(flavin-containing) (rxn02081_c0), EC 1.4.3.4, 1.4.3.9
   H2O + O2 + Serotonin → H2O2 + NH3 + 5-Hydroxyindoleacetaldehyde  (cytosol)
   Genes: BPNJPA_01110

24. 5-Hydroxyindoleacetaldehyde:NAD+ oxidoreductase (rxn03354_c0), EC 1.2.1.3, 1.1.1.70
   H2O + NAD + 5-Hydroxyindoleacetaldehyde ⇌ 2 H+ + NADH + 5-Hydroxyindoleacetate  (cytosol)
   Genes: BPNJPA_14555

25. 4-[(1R)-1-Hydroxy-2-(methylamino)ethyl]-1,2-benzenediol:oxygen oxidoreductase(deaminating)(flavin-containing) (rxn02087_c0), EC 1.4.3.4, 1.4.3.9
   H2O + O2 + L-Adrenaline → H2O2 + Methanamine + 3,4-Dihydroxymandelaldehyde  (cytosol)
   Genes: BPNJPA_01110

26. 2-Propyn-1-al:NAD+ oxidoreductase (rxn02106_c0), EC 1.2.1.3, 1.1.1.70
   H2O + NAD + 2-Propyn-1-al ⇌ 2 H+ + NADH + Propynoate  (cytosol)
   Genes: BPNJPA_14555

27. D-Glucuronolactone:NAD+ oxidoreductase (rxn02122_c0), EC 1.2.1.3, 1.1.1.70
   2 H2O + NAD + Glucurone → 3 H+ + NADH + D-Glucarate  (cytosol)
   Genes: BPNJPA_14555

28. 4-Trimethylammoniobutanal:NAD+ 1-oxidoreductase (rxn02350_c0), EC 1.2.1.3, 1.1.1.70
   H2O + NAD + 4-Trimethylammoniobutanal ⇌ 2 H+ + NADH + gamma-butyrobetaine  (cytosol)
   Genes: BPNJPA_14555

29. (S)-Methylmalonate semialdehyde:NAD+ oxidoreductase (rxn02729_c0), EC 1.2.1.3, 1.1.1.70
   H2O + NAD + 3-Oxo-2-methylpropanoate ⇌ 2 H+ + NADH + Methylmalonate  (cytosol)
   Genes: BPNJPA_14555

30. N-Acetylputrescine:oxygen oxidoreductase(deaminating)(flavin-containing) (rxn02826_c0), EC 1.4.3.4, 1.4.3.9
   H2O + O2 + N-Acetylputrescine → H2O2 + NH3 + N4-Acetylaminobutanal  (cytosol)
   Genes: BPNJPA_01110

31. N4-Acetylaminobutanal:NAD+ oxidoreductase (rxn03423_c0), EC 1.2.1.3, 1.1.1.70
   H2O + NAD + N4-Acetylaminobutanal ⇌ 2 H+ + NADH + 4-Acetamidobutanoate  (cytosol)
   Genes: BPNJPA_14555

32. Imidazole acetaldehyde:NAD+ oxidoreductase (rxn02853_c0), EC 1.2.1.3, 1.1.1.70
   H2O + NAD + Imidazole acetaldehyde ⇌ 2 H+ + NADH + 4-Imidazoleacetate  (cytosol)
   Genes: BPNJPA_14555

33. 4-(2-Aminoethyl)-1,2-benzenediol:oxygen oxidoreductase(deaminating)(flavin-containing) (rxn02993_c0), EC 1.4.3.4, 1.4.3.9
   H2O + O2 + Dopamine → H2O2 + NH3 + Protocatechuatealdehyde  (cytosol)
   Genes: BPNJPA_01110

34. 3,4-Dihydroxyphenylacetaldehyde:NAD+ oxidoreductase (rxn02364_c0), EC 1.2.1.3, 1.1.1.70
   H2O + NAD + Protocatechuatealdehyde ⇌ 2 H+ + NADH + Homoprotocatechuate  (cytosol)
   Genes: BPNJPA_14555

35. N-Methylhistamine:oxygen oxidoreductase (deaminating) (copper-containing) (rxn03195_c0), EC 1.4.3.4, 1.4.3.9
   H2O + O2 + 3-Methylhistamine → H2O2 + NH3 + Methylimidazoleacetaldehyde  (cytosol)
   Genes: BPNJPA_01110

36. rxn03282 (rxn03282_c0), EC 1.1.1.1
   NAD + 5beta-Cholestane-3alpha,7alpha,26-triol ⇌ H+ + NADH + 3alpha,7alpha-Dihydroxy-5beta-cholestan-26-al  (cytosol)
   Genes: BPNJPA_00800

37. 3alpha,7alpha-Dihydroxy-5beta-cholestan-26-al:NAD+ oxidoreductase (rxn03106_c0), EC 1.2.1.3, 1.1.1.70
   H2O + NAD + 3alpha,7alpha-Dihydroxy-5beta-cholestan-26-al ⇌ 2 H+ + NADH + 3alpha,7alpha-Dihydroxy-5beta-cholestanate  (cytosol)
   Genes: BPNJPA_14555

38. 3-Methoxytyramine:oxygen oxidoreductase (deaminating) (copper-containing) (rxn03342_c0), EC 1.4.3.4, 1.4.3.9
   H2O + O2 + 3-Methoxytyramine → H2O2 + NH3 + 3-Methoxy-4-hydroxyphenylacetaldehyde  (cytosol)
   Genes: BPNJPA_01110

39. L-Normetanephrine:oxygen oxidoreductase (deaminating) (copper-containing) (rxn03345_c0), EC 1.4.3.4, 1.4.3.9
   H2O + O2 + L-Normetanephrine → H2O2 + NH3 + 3-Methoxy-4-hydroxyphenylglycolaldehyde  (cytosol)
   Genes: BPNJPA_01110

40. 3-Methoxy-4-hydroxyphenylglycolaldehyde:NAD+ oxidoreductase (rxn03343_c0), EC 1.2.1.3, 1.1.1.70
   H2O + NAD + 3-Methoxy-4-hydroxyphenylglycolaldehyde ⇌ 2 H+ + NADH + Vanillylmandelic acid  (cytosol)
   Genes: BPNJPA_14555

41. L-Metanephrine:oxygen oxidoreductase (deaminating) (flavin-containing) (rxn03346_c0), EC 1.4.3.4, 1.4.3.9
   H2O + O2 + L-Metanephrine → H2O2 + Methanamine + 3-Methoxy-4-hydroxyphenylglycolaldehyde  (cytosol)
   Genes: BPNJPA_01110

42. 3-Hydroxykynurenamine:oxygen oxidoreductase(deaminating)(flavin-containing) (rxn03358_c0), EC 1.4.3.4, 1.4.3.9
   O2 + 3-Hydroxykynurenamine → H2O2 + NH3 + Quinoline-4,8-diol  (cytosol)
   Genes: BPNJPA_01110

43. 5-Hydroxykynurenamine:oxygen oxidoreductase(deaminating)(flavin-containing) (rxn03359_c0), EC 1.4.3.4, 1.4.3.9
   O2 + 5-Hydroxykynurenamine → H2O2 + NH3 + Quinoline-4,6-diol  (cytosol)
   Genes: BPNJPA_01110

44. Chloroacetaldehyde:NAD+ oxidoreductase (rxn03598_c0), EC 1.2.1.3, 1.1.1.70
   H2O + NAD + 2-Chloroethanal ⇌ 2 H+ + NADH + Chloroacetic acid  (cytosol)
   Genes: BPNJPA_14555

45. 3-Methylbutanol:NAD(P) oxidoreductase (rxn03955_c0), EC 1.1.1.1
   NAD + Isoamyl alcohol ⇌ H+ + NADH + 3-Methylbutanal  (cytosol)
   Genes: BPNJPA_00800

46. Aldehyde:NAD+ oxidoreductase (rxn04234_c0), EC 1.2.1.3, 1.1.1.70
   H2O + NAD + Perillaldehyde ⇌ 2 H+ + NADH + Perillic acid  (cytosol)
   Genes: BPNJPA_14555

47. 1-hydroxymethylnaphthalene:NAD+ oxidoreductase (rxn04726_c0), EC 1.1.1.1
   NAD + 1-Naphthalenemethanol ⇌ H+ + NADH + 1-Naphthaldehyde  (cytosol)
   Genes: BPNJPA_00800

48. (2-naphthyl)methanol:NAD+ oxidoreductase (rxn04736_c0), EC 1.1.1.1
   NAD + (2-Naphthyl)methanol ⇌ H+ + NADH + 2-Naphthaldehyde  (cytosol)
   Genes: BPNJPA_00800

49. Trichloroethanol:NAD+ oxidoreductase (rxn04908_c0), EC 1.1.1.1
   H+ + NADH + Chloral hydrate → H2O + NAD + Trichloroethanol  (cytosol)
   Genes: BPNJPA_00800

50. 1-octanal dehydrogenase (NAD+) (rxn09975_c0), EC 1.2.1.3, 1.1.1.70
   H2O + NAD + octanal ⇌ 2 H+ + NADH + octanoate  (cytosol)
   Genes: BPNJPA_14555

51. fatty aldehyde dehydrogenase (rxn19124_c0), EC 1.2.1.3, 1.1.1.70
   H2O + NAD + 1-Octanal ⇌ 2 H+ + NADH + octanoate  (cytosol)
   Genes: BPNJPA_14555

52. alcophosphamide:NAD+ oxidoreductase (rxn11809_c0), EC 1.1.1.1
   H+ + NADH + Aldophosphamide ⇌ NAD + Alcophosphamide  (cytosol)
   Genes: BPNJPA_00800

53. 2-phenyl-1,3-propanediol monocarbamate:NAD+ oxidoreductase (rxn11834_c0), EC 1.1.1.1
   NAD + 2-Phenyl-1,3-propanediol monocarbamate ⇌ H+ + NADH + 3-Carbamoyl-2-phenylpropionaldehyde  (cytosol)
   Genes: BPNJPA_00800

54. 4-hydroxy-5-phenyltetrahydro-1,3-oxazin-2-one:NAD+ oxidoreductase (rxn11838_c0), EC 1.1.1.1
   NAD + 4-Hydroxy-5-phenyltetrahydro-1,3-oxazin-2-one ⇌ H+ + NADH + 5-Phenyl-1,3-oxazinane-2,4-dione  (cytosol)
   Genes: BPNJPA_00800

55. didemethylcitalopram:oxygen oxidoreductase(deaminating)(flavin-containing) (rxn11875_c0), EC 1.4.3.4, 1.4.3.9
   H2O + O2 + Didemethylcitalopram → H2O2 + NH3 + Citalopram aldehyde  (cytosol)
   Genes: BPNJPA_01110

56. Citalopram:oxygen oxidoreductase(deaminating)(flavin-containing) (rxn12038_c0), EC 1.4.3.4, 1.4.3.9
   H2O + O2 + Citalopram → H2O2 + Citalopram aldehyde + (CH3)2NH  (cytosol)
   Genes: BPNJPA_01110

57. Demethylcitalopram:oxygen oxidoreductase(deaminating)(flavin-containing) (rxn12039_c0), EC 1.4.3.4, 1.4.3.9
   H2O + O2 + Demethylcitalopram → H2O2 + Methanamine + Citalopram aldehyde  (cytosol)
   Genes: BPNJPA_01110

58. trans-3-Chloro-2-propene-1-ol:NAD+ oxidoreductase (rxn14054_c0), EC 1.1.1.1
   NAD + trans-3-Chloro-2-propene-1-ol ⇌ H+ + NADH + 3-Chloroallyl aldehyde  (cytosol)
   Genes: BPNJPA_00800

59. cis-3-Chloro-2-propene-1-ol:NAD+ oxidoreductase (rxn14089_c0), EC 1.1.1.1
   NAD + cis-3-Chloro-2-propene-1-ol ⇌ H+ + NADH + cis-3-Chloroallyl aldehyde  (cytosol)
   Genes: BPNJPA_00800

60. 3-Butyn-1-al:NAD+ oxidoreductase (rxn33160_c0), EC 1.2.1.3, 1.1.1.70
   H2O + NAD + 3-Butyn-1-al ⇌ 2 H+ + NADH + 3-Butynoate  (cytosol)
   Genes: BPNJPA_14555